One subsystem of AGORA2 Bacillus subtilis subsp natto BEST195, a genome-scale metabolic model of Bacillus subtilis subsp natto BEST195, version 2.01: 207 reactions and 116 genes.

- ATP + H2O => ADP + H+ + phosphate in the cytosol. Demand for ATP, Cytosolic, no gene assigned.
- => DNA replication in the cytosol. DNA replication, encoded by BSNT_RS00125 and BSNT_RS00030 and BSNT_RS03755 and BSNT_RS00210 and BSNT_RS11885 and BSNT_RS13205 and BSNT_RS11660 and (BSNT_RS14760 or BSNT_RS17610) and (BSNT_RS19330 or BSNT_RS21840) and BSNT_RS08980 and BSNT_RS00005 and BSNT_RS10305 and BSNT_RS03760 and BSNT_RS08890 and unknown gene and BSNT_RS00010 and BSNT_RS14890 and BSNT_RS13025 and BSNT_RS00035 and BSNT_RS08775 and BSNT_RS10310 and unknown gene and BSNT_RS11880.
- => Protein biosynthesis in the cytosol. Protein biosynthesis, encoded by BSNT_RS13880 and BSNT_RS14705 and BSNT_RS15060 and (BSNT_RS19980 or BSNT_RS14745) and BSNT_RS03805 and BSNT_RS00625 and BSNT_RS19860 and BSNT_RS08440 and (BSNT_RS15575 or BSNT_RS19725) and BSNT_RS00480 and BSNT_RS00765 and BSNT_RS13965 and BSNT_RS00780 and BSNT_RS14175 and BSNT_RS06315 and BSNT_RS14585 and BSNT_RS11440 and BSNT_RS00245 and BSNT_RS03795 and BSNT_RS00680 and BSNT_RS00790 and BSNT_RS14590 and BSNT_RS00865 and BSNT_RS21845 and BSNT_RS00805 and BSNT_RS00705 and BSNT_RS00405 and BSNT_RS00770 and BSNT_RS21835 and BSNT_RS08785 and BSNT_RS00815 and BSNT_RS00905 and (BSNT_RS12295 or BSNT_RS12875 or BSNT_RS00650) and BSNT_RS00785 and BSNT_RS03800 and BSNT_RS00825 and BSNT_RS13045 and BSNT_RS00735 and BSNT_RS08630 and BSNT_RS00675 and BSNT_RS21670 and BSNT_RS13050 and BSNT_RS00755 and BSNT_RS14250 and unknown gene and BSNT_RS15380 and BSNT_RS13200 and BSNT_RS14185 and BSNT_RS00795 and BSNT_RS13970 and BSNT_RS00730 and BSNT_RS09170 and BSNT_RS00760 and BSNT_RS00830 and BSNT_RS00860 and BSNT_RS08940 and BSNT_RS00745 and BSNT_RS00090 and BSNT_RS00810 and (BSNT_RS04950 or BSNT_RS00800) and BSNT_RS00775 and BSNT_RS21925 and BSNT_RS08830 and BSNT_RS00880 and BSNT_RS00750 and BSNT_RS00740 and BSNT_RS00610 and (BSNT_RS15070 or BSNT_RS20435) and BSNT_RS14700 and BSNT_RS00870 and BSNT_RS00910 and BSNT_RS00670 and BSNT_RS00820 and BSNT_RS00710 and BSNT_RS13130 and BSNT_RS08915 and BSNT_RS09265.
- => RNA transcription in the cytosol. RNA transcription, encoded by BSNT_RS08885 and BSNT_RS21600 and BSNT_RS00690 and BSNT_RS13020 and BSNT_RS00875 and BSNT_RS11485 and BSNT_RS00695 and BSNT_RS21595 and BSNT_RS08935 and BSNT_RS21920 and unknown genes and BSNT_RS09225.
Boundary reactions, cytosol, leaves the system: 2-(Hydroxymethyl)phenol; 4-Hydroxy-benzyl alcohol; 5-deoxyribose; 5-Methylthio-D-ribose; S-Adenosyl-4-methylthio-2-oxobutanoate; Hydroquinone; Sodium; Biotin; 5-Deoxyadenosine; teichuronic acid (GlcA + GalNac, 45 repeating unit); [ThiS protein].
Boundary reactions, cytosol, both ways: 4,5-dihydroxy-2,3-pentanedione; Produced biomass; Peptidoglycan polymer (n-1 subunits); Sulfur; Thiocarboxy-[ThiS protein].
Boundary reactions, extracellular space, both ways: 1,2-Diacyl-sn-glycerol (dioctadecanoyl, n-C18:0); 2-Dehydro-3-deoxy-D-gluconate; 2-Oxobutanoate; 4-Aminobutanoate; 4-Amino-5-hydroxymethyl-2-methylpyrimidine; 5-Aminosalicylic Acid (Mesalamine); 7-Aminoclonazepam; L-cysteate(1-); Tyr-194 of apo-glycogenin protein (primer for glycogen synthesis); Acetate; N-Acetyl-5-Aminosalicylic Acid; N-acetyl-D-glucosamine; N-Acetylisoniazid; (R)-Acetoin; Adenosine; Adenosylcobalamin; 2-Oxoglutarate; D-alanine; L-alanine; L-alanyl-L-aspartate; L-alanyl-L-glutamine; L-alanyl-L-glutamate; L-alanylglycine; L-alanyl-L-histidine; L-alanyl-L-leucine; L-alanyl-L-threonine; Allantoin; 7-Amino Nitrozepam; L-arabinose; Arabinotriose; Arbutin; L-arginine; Arsenobetaine; arsenite; arsenate; L-aspartate; (R)-3-hydroxybutyrate; R R 2 3 Butanediol; Biotin; butanesulfonate; benzoate; Benzamide; calcium(2+); Cob(I)alamin; Cob(II)alamin; Cadmium; cellobiose; L-cysteinylglycine; Chloramphenicol; Choline; Choline sulfate; Citrate; Chloride; Carbon dioxide; Co2+; L-Carnitine; chromate; cytosine; crotonobetaine; Cu2+; Clonazepam; Dextrin; Gemcitabine; 2,2-Difluorodeoxyuridine; 2-deoxy-D-ribose; ethanesulfonate; Fe2+; Fe3+; Ferrichrome; Folate; Formate; D-Fructose; Fumarate; D-Galactose; D-Galactarate; galactitol; D-Galacturonate; D-Glucosamine; gamma-butyrobetaine; glycolaldehyde; D-glucose; D-gluconate; D-glucarate(2-); D-glucuronate; L-glutamine; L-glutamate; Glycine; Glycyl-L-asparagine; Glycyl-L-aspartate; glycine betaine; Glycerol; Glycerol 3-phosphate; Gly-Cys; Glycyl-L-glutamine; Glycyl-L-glutamate; glycogen, structure 2 (glycogenin-1,6-{7[1,4-Glc], 4[1,4-Glc]}); glycogen, structure 4 (glycogenin-1,6-{2[1,4-Glc], [1,4-Glc]}); glycogen, structure 5 (glycogenin-2[1,4-Glc]); Glycylleucine; Glycyl-L-methionine; Glycylphenylalanine; Glycylproline; Glycyl-L-tyrosine; proton; Water; hexanesulfonate; Hg2+; L-histidine; Hypoxanthine; L-isoleucine; myo-inositol; Isethionic acid; Isoniazid; potassium; L-lactate; Lactulose; Lactose; L-leucine; L-lysine; L-malate; Maltose; Maltohexaose; maltotriose; D-Mannose; mannotriose (beta-1,4); Melibiose; methanol; D-Methionine; L-methionine; L-methionyl-L-alanine; L-methionine-R-sulfoxide; L-Methionine Sulfoxide; magnesium; Mn2+; D-Mannitol; Molybdate; 3-(n-Morpholino)Propanesulfonic Acid; Menaquinone 7; Menaquinone 8; methanesulfonate; Sodium; Nicotinate; Nitrosochloramphenicol; Ammonium; Nitrite; Nitrate; Nitrazepam, Benzalin, Neozepam; O2; Ornithine; oxalate(2-).
Boundary reactions, extracellular space, both ways: Lead; pectins; Protoheme; hydrogenphosphate; Pimelate; (R)-Pantothenate; Diphosphate; L-proline; Pyridoxamine; Pyridoxal; Pyridoxine; R406; R788 (Fostamatinib); Raffinose; D-ribose; Riboflavin; Salicin; D-glucitol; L-Sorbitol (iMM904); D-serine; L-serine; sulfate; starch, structure 1 (1,6-{7[1,4-Glc], 4[1,4-Glc]}); starch, structure 2 (1,6-{2[1,4-Glc], [1,4-Glc]}); Stachyose; Succinate; Sucrose; sulfoacetate; Taurine; Thiamin; Trehalose; L-tryptophan; uracil; L-valine; Xanthine; aldehydo-D-xylose; Zinc.

Subsystem: Exchange/demand reaction